Cardiolipin Biosynthesis CL(18:1(9Z)/16:1(9Z)/20:3(11Z,14Z,17Z)/18:0) (SMP0214334)

Organism: Homo sapiens
Category: Metabolite Pathway / Metabolic

Reactions among these elements:
1. Dihydroxyacetone phosphate + NADH => Glycerol 3-phosphate + NAD; catalyst: Glycerol-3-phosphate dehydrogenase [NAD(+)], cytoplasmic (GPD1)
2. Oleoyl-CoA + Glycerol 3-phosphate => Coenzyme A + LysoPA(18:1(9Z)/0:0); catalyst: Glycerol-3-phosphate acyltransferase (GPAM), glycerol-3-phosphate acyltransferase
3. LysoPA(18:1(9Z)/0:0) + Palmitoleyl-CoA => PA(18:1(9Z)/16:1(9Z)) + Coenzyme A; catalyst: 1-Acyl-sn-glycerol-3-phosphate acyltransferase epsilon (AGPAT5)
4. Cytidine triphosphate + PA(18:1(9Z)/16:1(9Z)) => Pyrophosphate + CDP-DG(18:1(9Z)/16:1(9Z)); catalyst: Phosphatidate cytidylyltransferase 2 (CDS2)
5. CDP-DG(18:1(9Z)/16:1(9Z)) + Glycerol 3-phosphate => PGP(18:1(9Z)/16:1(9Z)) + Cytidine monophosphate; catalyst: CDP-diacylglycerol--glycerol-3-phosphate 3-phosphatidyltransferase, mitochondrial (PGS1)

Proteins:
Glycerol-3-phosphate dehydrogenase [NAD(+)], cytoplasmic (GPD1, P21695); 1-Acyl-sn-glycerol-3-phosphate acyltransferase epsilon (AGPAT5, Q9NUQ2); Phosphatidate cytidylyltransferase 2 (CDS2, O95674); CDP-diacylglycerol--glycerol-3-phosphate 3-phosphatidyltransferase, mitochondrial (PGS1, Q32NB8); Phosphatidylglycerophosphatase and protein-tyrosine phosphatase 1 (PTPMT1, Q8WUK0); Cardiolipin synthase (CRLS1, Q9UJA2); Glycerol-3-phosphate acyltransferase

Genes in the diagram:
GPAM

Metabolites:
CDP-DG(18:1(9Z)/16:1(9Z)); Coenzyme A; Cytidine monophosphate; Cytidine triphosphate; Dihydroxyacetone phosphate; Glycerol 3-phosphate; Hydrogen Ion; LysoPA(18:1(9Z)/0:0); NAD; NADH; Oleoyl-CoA; PA(18:1(9Z)/16:1(9Z)); Palmitoleyl-CoA; PG(16:0/16:0); PGP(18:1(9Z)/16:1(9Z)); Phosphate; Pyrophosphate; Water

Summary:
Cardiolipin (CL) is an important component of the inner mitochondrial membrane where it constitutes about 20% of the total lipid composition. It is essential for the optimal function of numerous enzymes that are involved in mitochondrial energy metabolism (Wikipedia). Cardiolipin biosynthesis occurs mainly in the mitochondria, but there also exists an alternative synthesis route for CDP-diacylglycerol that takes place in the endoplasmic reticulum. This second route may supplement this pathway. All membrane-localized enzymes are coloured dark green in the image. First, dihydroxyacetone phosphate (or glycerone phosphate) from glycolysis is used by the cytosolic enzyme glycerol-3-phosphate dehydrogenase [NAD(+)] to synthesize sn-glycerol 3-phosphate. Second, the mitochondrial outer membrane enzyme glycerol-3-phosphate acyltransferase esterifies an acyl-group to the sn-1 position of sn-glycerol 3-phosphate to form 1-acyl-sn-glycerol 3-phosphate (lysophosphatidic acid or LPA). Third, the enzyme 1-acyl-sn-glycerol-3-phosphate acyltransferase converts LPA into phosphatidic acid (PA or 1,2-diacyl-sn-glycerol 3-phosphate) by esterifying an acyl-group to the sn-2 position of the glycerol backbone. PA is then transferred to the inner mitochondrial membrane to continue cardiolipin synthesis. Fourth, magnesium-dependent phosphatidate cytidylyltransferase catalyzes the conversion of PA into CDP-diacylglycerol. Fifth, CDP-diacylglycerol--glycerol-3-phosphate 3-phosphatidyltransferase synthesizes phosphatidylglycerophosphate (PGP). Sixth, phosphatidylglycerophosphatase and protein-tyrosine phosphatase dephosphorylates PGP to form phosphatidylglycerol (PG). Last, cardiolipin synthase catalyzes the synthesis of cardiolipin by transferring a phosphatidyl group from a second CDP-diacylglycerol to PG. It requires a divalent metal cation cofactor.

References:
PMID 16678169, PMID 21173190, PMID 22409430, PMID 18238778, PMID 16460752, PMID 24549054, PMID 7772607, PMID 14702039, PMID 17974005